One subsystem of Model Exported from COBRA Toolbox (hongzhonglu/yeast_GEM_multi_omics_analysis), a genome-scale metabolic model of Saccharomyces cerevisiae S288C: 60 reactions and 2 genes.

reaction | equation | compartment | EC | gene rule | PMID
1-phosphatidyl-1D-myo-inositol (1-16:0, 2-16:1) transport, ER membrane-cell envelope | 1-phosphatidyl-1D-myo-inositol (1-16:0, 2-16:1) (s_3118) ⇌ 1-phosphatidyl-1D-myo-inositol (1-16:0, 2-16:1) (s_3323) | cytoplasm | - | - | -
1-phosphatidyl-1D-myo-inositol (1-16:1, 2-16:1) transport, ER membrane-cell envelope | 1-phosphatidyl-1D-myo-inositol (1-16:1, 2-16:1) (s_3119) ⇌ 1-phosphatidyl-1D-myo-inositol (1-16:1, 2-16:1) (s_3326) | cytoplasm | - | - | -
1-phosphatidyl-1D-myo-inositol (1-18:0, 2-16:1) transport, ER membrane-cell envelope | 1-phosphatidyl-1D-myo-inositol (1-18:0, 2-16:1) (s_3120) ⇌ 1-phosphatidyl-1D-myo-inositol (1-18:0, 2-16:1) (s_3328) | cytoplasm | - | - | -
1-phosphatidyl-1D-myo-inositol (1-18:1, 2-16:1) transport, ER membrane-cell envelope | 1-phosphatidyl-1D-myo-inositol (1-18:1, 2-16:1) (s_3121) ⇌ 1-phosphatidyl-1D-myo-inositol (1-18:1, 2-16:1) (s_3330) | cytoplasm | - | - | -
1-phosphatidyl-1D-myo-inositol (1-16:0, 2-18:1) transport, ER membrane-cell envelope | 1-phosphatidyl-1D-myo-inositol (1-16:0, 2-18:1) (s_3122) ⇌ 1-phosphatidyl-1D-myo-inositol (1-16:0, 2-18:1) (s_3332) | cytoplasm | - | - | -
1-phosphatidyl-1D-myo-inositol (1-16:1, 2-18:1) transport, ER membrane-cell envelope | 1-phosphatidyl-1D-myo-inositol (1-16:1, 2-18:1) (s_3123) ⇌ 1-phosphatidyl-1D-myo-inositol (1-16:1, 2-18:1) (s_3334) | cytoplasm | - | - | -
1-phosphatidyl-1D-myo-inositol (1-18:0, 2-18:1) transport, ER membrane-cell envelope | 1-phosphatidyl-1D-myo-inositol (1-18:0, 2-18:1) (s_3124) ⇌ 1-phosphatidyl-1D-myo-inositol (1-18:0, 2-18:1) (s_3336) | cytoplasm | - | - | -
1-phosphatidyl-1D-myo-inositol (1-18:1, 2-18:1) transport, ER membrane-cell envelope | 1-phosphatidyl-1D-myo-inositol (1-18:1, 2-18:1) (s_3125) ⇌ 1-phosphatidyl-1D-myo-inositol (1-18:1, 2-18:1) (s_3338) | cytoplasm | - | - | -
phosphatidylcholine (1-16:0, 2-16:1) transport, ER membrane-cell envelope | phosphatidylcholine (1-16:0, 2-16:1) (s_3207) ⇌ phosphatidylcholine (1-16:0, 2-16:1) (s_3448) | cytoplasm | - | - | -
phosphatidylcholine (1-16:1, 2-16:1) transport, ER membrane-cell envelope | phosphatidylcholine (1-16:1, 2-16:1) (s_3208) ⇌ phosphatidylcholine (1-16:1, 2-16:1) (s_3452) | cytoplasm | - | - | -
phosphatidylcholine (1-18:0, 2-16:1) transport, ER membrane-cell envelope | phosphatidylcholine (1-18:0, 2-16:1) (s_3209) ⇌ phosphatidylcholine (1-18:0, 2-16:1) (s_3454) | cytoplasm | - | - | -
phosphatidylcholine (1-18:1, 2-16:1) transport, ER membrane-cell envelope | phosphatidylcholine (1-18:1, 2-16:1) (s_3210) ⇌ phosphatidylcholine (1-18:1, 2-16:1) (s_3456) | cytoplasm | - | - | -
phosphatidylcholine (1-16:0, 2-18:1) transport, ER membrane-cell envelope | phosphatidylcholine (1-16:0, 2-18:1) (s_3211) ⇌ phosphatidylcholine (1-16:0, 2-18:1) (s_3458) | cytoplasm | - | - | -
phosphatidylcholine (1-16:1, 2-18:1) transport, ER membrane-cell envelope | phosphatidylcholine (1-16:1, 2-18:1) (s_3212) ⇌ phosphatidylcholine (1-16:1, 2-18:1) (s_3460) | cytoplasm | - | - | -
phosphatidylcholine (1-18:0, 2-18:1) transport, ER membrane-cell envelope | phosphatidylcholine (1-18:0, 2-18:1) (s_3213) ⇌ phosphatidylcholine (1-18:0, 2-18:1) (s_3461) | cytoplasm | - | - | -
phosphatidylcholine (1-18:1, 2-18:1) transport, ER membrane-cell envelope | phosphatidylcholine (1-18:1, 2-18:1) (s_3214) ⇌ phosphatidylcholine (1-18:1, 2-18:1) (s_3462) | cytoplasm | - | - | -
phosphatidylethanolamine (1-16:0, 2-16:1) transport, ER membrane-cell envelope | phosphatidylethanolamine (1-16:0, 2-16:1) (s_3181) ⇌ phosphatidylethanolamine (1-16:0, 2-16:1) (s_3465) | cytoplasm | - | DRS2 [YAL026C] | -
phosphatidylethanolamine (1-16:1, 2-16:1) transport, ER membrane-cell envelope | phosphatidylethanolamine (1-16:1, 2-16:1) (s_3185) ⇌ phosphatidylethanolamine (1-16:1, 2-16:1) (s_3467) | cytoplasm | - | DRS2 [YAL026C] | -
phosphatidylethanolamine (1-18:0, 2-16:1) transport, ER membrane-cell envelope | phosphatidylethanolamine (1-18:0, 2-16:1) (s_3187) ⇌ phosphatidylethanolamine (1-18:0, 2-16:1) (s_3469) | cytoplasm | - | DRS2 [YAL026C] | -
phosphatidylethanolamine (1-18:1, 2-16:1) transport, ER membrane-cell envelope | phosphatidylethanolamine (1-18:1, 2-16:1) (s_3189) ⇌ phosphatidylethanolamine (1-18:1, 2-16:1) (s_3471) | cytoplasm | - | DRS2 [YAL026C] | -
phosphatidylethanolamine (1-16:0, 2-18:1) transport, ER membrane-cell envelope | phosphatidylethanolamine (1-16:0, 2-18:1) (s_3191) ⇌ phosphatidylethanolamine (1-16:0, 2-18:1) (s_3473) | cytoplasm | - | DRS2 [YAL026C] | -
phosphatidylethanolamine (1-16:1, 2-18:1) transport, ER membrane-cell envelope | phosphatidylethanolamine (1-16:1, 2-18:1) (s_3193) ⇌ phosphatidylethanolamine (1-16:1, 2-18:1) (s_3474) | cytoplasm | - | DRS2 [YAL026C] | -
phosphatidylethanolamine (1-18:0, 2-18:1) transport, ER membrane-cell envelope | phosphatidylethanolamine (1-18:0, 2-18:1) (s_3195) ⇌ phosphatidylethanolamine (1-18:0, 2-18:1) (s_3475) | cytoplasm | - | DRS2 [YAL026C] | -
phosphatidylethanolamine (1-18:1, 2-18:1) transport, ER membrane-cell envelope | phosphatidylethanolamine (1-18:1, 2-18:1) (s_3197) ⇌ phosphatidylethanolamine (1-18:1, 2-18:1) (s_3476) | cytoplasm | - | DRS2 [YAL026C] | -
phosphatidyl-L-serine (1-16:0, 2-16:1) transport, ER membrane-cell envelope | phosphatidyl-L-serine (1-16:0, 2-16:1) (s_3109) ⇌ phosphatidyl-L-serine (1-16:0, 2-16:1) (s_3478) | cytoplasm | - | NEO1 [YIL048W] | -
phosphatidyl-L-serine (1-16:1, 2-16:1) transport, ER membrane-cell envelope | phosphatidyl-L-serine (1-16:1, 2-16:1) (s_3110) ⇌ phosphatidyl-L-serine (1-16:1, 2-16:1) (s_3480) | cytoplasm | - | NEO1 [YIL048W] | -
phosphatidyl-L-serine (1-18:0, 2-16:1) transport, ER membrane-cell envelope | phosphatidyl-L-serine (1-18:0, 2-16:1) (s_3111) ⇌ phosphatidyl-L-serine (1-18:0, 2-16:1) (s_3482) | cytoplasm | - | NEO1 [YIL048W] | -
phosphatidyl-L-serine (1-18:1, 2-16:1) transport, ER membrane-cell envelope | phosphatidyl-L-serine (1-18:1, 2-16:1) (s_3112) ⇌ phosphatidyl-L-serine (1-18:1, 2-16:1) (s_3484) | cytoplasm | - | NEO1 [YIL048W] | -
phosphatidyl-L-serine (1-16:0, 2-18:1) transport, ER membrane-cell envelope | phosphatidyl-L-serine (1-16:0, 2-18:1) (s_3113) ⇌ phosphatidyl-L-serine (1-16:0, 2-18:1) (s_3486) | cytoplasm | - | NEO1 [YIL048W] | -
phosphatidyl-L-serine (1-16:1, 2-18:1) transport, ER membrane-cell envelope | phosphatidyl-L-serine (1-16:1, 2-18:1) (s_3114) ⇌ phosphatidyl-L-serine (1-16:1, 2-18:1) (s_3487) | cytoplasm | - | NEO1 [YIL048W] | -
phosphatidyl-L-serine (1-18:0, 2-18:1) transport, ER membrane-cell envelope | phosphatidyl-L-serine (1-18:0, 2-18:1) (s_3115) ⇌ phosphatidyl-L-serine (1-18:0, 2-18:1) (s_3488) | cytoplasm | - | NEO1 [YIL048W] | -
phosphatidyl-L-serine (1-18:1, 2-18:1) transport, ER membrane-cell envelope | phosphatidyl-L-serine (1-18:1, 2-18:1) (s_3116) ⇌ phosphatidyl-L-serine (1-18:1, 2-18:1) (s_3489) | cytoplasm | - | NEO1 [YIL048W] | -
lignoceric acid transport, cell envelope-ER membrane | lignoceric acid (s_2864) ⇌ lignoceric acid (s_2869) | cytoplasm | - | - | -
cerotic acid transport, cell envelope-ER membrane | cerotic acid (s_2866) ⇌ cerotic acid (s_2870) | cytoplasm | - | - | -
phosphatidate (1-16:0, 2-16:1) transport, cell envelope-ER membrane | phosphatidate (1-16:0, 2-16:1) (s_3527) ⇌ phosphatidate (1-16:0, 2-16:1) (s_2954) | cytoplasm | - | - | -
phosphatidate (1-16:1, 2-16:1) transport, cell envelope-ER membrane | phosphatidate (1-16:1, 2-16:1) (s_3528) ⇌ phosphatidate (1-16:1, 2-16:1) (s_2956) | cytoplasm | - | - | -
phosphatidate (1-18:0, 2-16:1) transport, cell envelope-ER membrane | phosphatidate (1-18:0, 2-16:1) (s_3529) ⇌ phosphatidate (1-18:0, 2-16:1) (s_2958) | cytoplasm | - | - | -
phosphatidate (1-18:1, 2-16:1) transport, cell envelope-ER membrane | phosphatidate (1-18:1, 2-16:1) (s_3530) ⇌ phosphatidate (1-18:1, 2-16:1) (s_2960) | cytoplasm | - | - | -
phosphatidate (1-16:0, 2-18:1) transport, cell envelope-ER membrane | phosphatidate (1-16:0, 2-18:1) (s_3531) ⇌ phosphatidate (1-16:0, 2-18:1) (s_2955) | cytoplasm | - | - | -
phosphatidate (1-16:1, 2-18:1) transport, cell envelope-ER membrane | phosphatidate (1-16:1, 2-18:1) (s_3532) ⇌ phosphatidate (1-16:1, 2-18:1) (s_2957) | cytoplasm | - | - | -
phosphatidate (1-18:0, 2-18:1) transport, cell envelope-ER membrane | phosphatidate (1-18:0, 2-18:1) (s_3533) ⇌ phosphatidate (1-18:0, 2-18:1) (s_2959) | cytoplasm | - | - | -
phosphatidate (1-18:1, 2-18:1) transport, cell envelope-ER membrane | phosphatidate (1-18:1, 2-18:1) (s_3534) ⇌ phosphatidate (1-18:1, 2-18:1) (s_2961) | cytoplasm | - | - | -
1-phosphatidyl-1D-myo-inositol 4-phosphate (1-16:0, 2-16:1) transport, cell envelope-ER membrane | 1-phosphatidyl-1D-myo-inositol 4-phosphate (1-16:0, 2-16:1) (s_3325) ⇌ 1-phosphatidyl-1D-myo-inositol 4-phosphate (1-16:0, 2-16:1) (s_3584) | cytoplasm | - | - | -
1-phosphatidyl-1D-myo-inositol 4-phosphate (1-16:1, 2-16:1) transport, cell envelope-ER membrane | 1-phosphatidyl-1D-myo-inositol 4-phosphate (1-16:1, 2-16:1) (s_3327) ⇌ 1-phosphatidyl-1D-myo-inositol 4-phosphate (1-16:1, 2-16:1) (s_3585) | cytoplasm | - | - | -
1-phosphatidyl-1D-myo-inositol 4-phosphate (1-18:0, 2-16:1) transport, cell envelope-ER membrane | 1-phosphatidyl-1D-myo-inositol 4-phosphate (1-18:0, 2-16:1) (s_3329) ⇌ 1-phosphatidyl-1D-myo-inositol 4-phosphate (1-18:0, 2-16:1) (s_3586) | cytoplasm | - | - | -
1-phosphatidyl-1D-myo-inositol 4-phosphate (1-18:1, 2-16:1) transport, cell envelope-ER membrane | 1-phosphatidyl-1D-myo-inositol 4-phosphate (1-18:1, 2-16:1) (s_3331) ⇌ 1-phosphatidyl-1D-myo-inositol 4-phosphate (1-18:1, 2-16:1) (s_3587) | cytoplasm | - | - | -
1-phosphatidyl-1D-myo-inositol 4-phosphate (1-16:0, 2-18:1) transport, cell envelope-ER membrane | 1-phosphatidyl-1D-myo-inositol 4-phosphate (1-16:0, 2-18:1) (s_3333) ⇌ 1-phosphatidyl-1D-myo-inositol 4-phosphate (1-16:0, 2-18:1) (s_3588) | cytoplasm | - | - | -
1-phosphatidyl-1D-myo-inositol 4-phosphate (1-16:1, 2-18:1) transport, cell envelope-ER membrane | 1-phosphatidyl-1D-myo-inositol 4-phosphate (1-16:1, 2-18:1) (s_3335) ⇌ 1-phosphatidyl-1D-myo-inositol 4-phosphate (1-16:1, 2-18:1) (s_3589) | cytoplasm | - | - | -
1-phosphatidyl-1D-myo-inositol 4-phosphate (1-18:0, 2-18:1) transport, cell envelope-ER membrane | 1-phosphatidyl-1D-myo-inositol 4-phosphate (1-18:0, 2-18:1) (s_3337) ⇌ 1-phosphatidyl-1D-myo-inositol 4-phosphate (1-18:0, 2-18:1) (s_3590) | cytoplasm | - | - | -
1-phosphatidyl-1D-myo-inositol 4-phosphate (1-18:1, 2-18:1) transport, cell envelope-ER membrane | 1-phosphatidyl-1D-myo-inositol 4-phosphate (1-18:1, 2-18:1) (s_3339) ⇌ 1-phosphatidyl-1D-myo-inositol 4-phosphate (1-18:1, 2-18:1) (s_3591) | cytoplasm | - | - | -
1-phosphatidyl-1D-myo-inositol 4,5-bisphosphate (1-16:0, 2-16:1) transport, cell envelope-ER membrane | 1-phosphatidyl-1D-myo-inositol 4,5-bisphosphate (1-16:0, 2-16:1) (s_3408) ⇌ 1-phosphatidyl-1D-myo-inositol 4,5-bisphosphate (1-16:0, 2-16:1) (s_3608) | cytoplasm | - | - | -
1-phosphatidyl-1D-myo-inositol 4,5-bisphosphate (1-16:1, 2-16:1) transport, cell envelope-ER membrane | 1-phosphatidyl-1D-myo-inositol 4,5-bisphosphate (1-16:1, 2-16:1) (s_3409) ⇌ 1-phosphatidyl-1D-myo-inositol 4,5-bisphosphate (1-16:1, 2-16:1) (s_3609) | cytoplasm | - | - | -
1-phosphatidyl-1D-myo-inositol 4,5-bisphosphate (1-18:0, 2-16:1) transport, cell envelope-ER membrane | 1-phosphatidyl-1D-myo-inositol 4,5-bisphosphate (1-18:0, 2-16:1) (s_3410) ⇌ 1-phosphatidyl-1D-myo-inositol 4,5-bisphosphate (1-18:0, 2-16:1) (s_3610) | cytoplasm | - | - | -
1-phosphatidyl-1D-myo-inositol 4,5-bisphosphate (1-18:1, 2-16:1) transport, cell envelope-ER membrane | 1-phosphatidyl-1D-myo-inositol 4,5-bisphosphate (1-18:1, 2-16:1) (s_3411) ⇌ 1-phosphatidyl-1D-myo-inositol 4,5-bisphosphate (1-18:1, 2-16:1) (s_3611) | cytoplasm | - | - | -
1-phosphatidyl-1D-myo-inositol 4,5-bisphosphate (1-16:0, 2-18:1) transport, cell envelope-ER membrane | 1-phosphatidyl-1D-myo-inositol 4,5-bisphosphate (1-16:0, 2-18:1) (s_3412) ⇌ 1-phosphatidyl-1D-myo-inositol 4,5-bisphosphate (1-16:0, 2-18:1) (s_3612) | cytoplasm | - | - | -
1-phosphatidyl-1D-myo-inositol 4,5-bisphosphate (1-16:1, 2-18:1) transport, cell envelope-ER membrane | 1-phosphatidyl-1D-myo-inositol 4,5-bisphosphate (1-16:1, 2-18:1) (s_3413) ⇌ 1-phosphatidyl-1D-myo-inositol 4,5-bisphosphate (1-16:1, 2-18:1) (s_3613) | cytoplasm | - | - | -
1-phosphatidyl-1D-myo-inositol 4,5-bisphosphate (1-18:0, 2-18:1) transport, cell envelope-ER membrane | 1-phosphatidyl-1D-myo-inositol 4,5-bisphosphate (1-18:0, 2-18:1) (s_3414) ⇌ 1-phosphatidyl-1D-myo-inositol 4,5-bisphosphate (1-18:0, 2-18:1) (s_3614) | cytoplasm | - | - | -
1-phosphatidyl-1D-myo-inositol 4,5-bisphosphate (1-18:1, 2-18:1) transport, cell envelope-ER membrane | 1-phosphatidyl-1D-myo-inositol 4,5-bisphosphate (1-18:1, 2-18:1) (s_3415) ⇌ 1-phosphatidyl-1D-myo-inositol 4,5-bisphosphate (1-18:1, 2-18:1) (s_3615) | cytoplasm | - | - | -
zymosteryl palmitoleate transport, ER membrane-cell envelope | zymosteryl palmitoleate (s_3446) ⇌ zymosteryl palmitoleate (s_3669) | cytoplasm | - | - | -
zymosteryl oleate transport, ER membrane-cell envelope | zymosteryl oleate (s_3445) ⇌ zymosteryl oleate (s_3670) | cytoplasm | - | - | -

Genes: DRS2, NEO1

Subsystem: Transport [ce, erm]